One subsystem of AGORA2 Cutibacterium acnes HL082PA1, a genome-scale metabolic model of Cutibacterium acnes HL082PA1, version 2.01: 18 reactions and 18 genes.

1. S-Adenosyl-L-methionine:zymosterol C-methyltransferase
   S-Adenosyl-L-methionine + zymosterol <-> S-Adenosyl-L-homocysteine + Fecosterol + H+  (cytosol)
   Genes: WP_002516154.1 or HMPREF9618_RS04435

2. S-Adenosyl-L-methionine: Cycloartenol Methyltransferase
   S-Adenosyl-L-methionine + Cycloartenol <-> 24-Methylenecycloartanol + S-Adenosyl-L-homocysteine + H+  (cytosol)
   Genes: WP_002516154.1 or HMPREF9618_RS04435

3. Deoxylimonate A-ring-lactonohydrolase
   Deoxylimonate + H2O <-> Deoxylimononic acid D-ring-lactone + H+  (cytosol)
   Genes: HMPREF9618_RS04075 or HMPREF9618_RS00205 or WP_002518388.1 or WP_002526380.1 or HMPREF9618_RS00210

4. Gamma-Coniceine reductase
   gamma-Coniceine + NADPH <-> Coniine + NADP+  (cytosol)
   Genes: WP_002518098.1

5. hydroxycinnamoyl-CoA:anthocyanidin 3,5-diglucoside 5-O-glucoside-6-O-hydroxycinnamoyltransferase
   Caffeoyl-CoA + Pelargonidin 3,5-di-beta-D-glucoside <-> CoA + H+ + Pelargonidin 3-glucoside 5-caffeoylglucoside  (cytosol)
   Genes: HMPREF9618_RS10155 or HMPREF9618_RS01715

6. hydroxycinnamoyl-CoA:anthocyanidin 3,5-diglucoside 5-O-glucoside-6-O-hydroxycinnamoyltransferase
   Caffeoyl-CoA + Delphinidin 3,5-diglucoside <-> CoA + Delphinidin 3-glucoside 5-caffoyl-glucoside + H+  (cytosol)
   Genes: HMPREF9618_RS01715 or HMPREF9618_RS10155

7. hydroxycinnamoyl-CoA:anthocyanidin 3,5-diglucoside 5-O-glucoside-6-O-hydroxycinnamoyltransferase
   4-coumaroyl-CoA(4-) + Pelargonidin 3,5-di-beta-D-glucoside <-> Pelargonidin 3-O-beta-D-glucoside 5-O-(6-coumaroyl-beta-D-glucoside) + CoA  (cytosol)
   Genes: HMPREF9618_RS01715 or HMPREF9618_RS10155

8. hydroxycinnamoyl-CoA:anthocyanidin 3,5-diglucoside 5-O-glucoside-6-O-hydroxycinnamoyltransferase
   4-coumaroyl-CoA(4-) + Delphinidin 3,5-diglucoside <-> Delphinidin 3-O-beta-D-glucoside 5-O-(6-coumaroyl-beta-D-glucoside) + CoA  (cytosol)
   Genes: HMPREF9618_RS10155 or HMPREF9618_RS01715

9. hydroxycinnamoyl-CoA:anthocyanidin 3,5-diglucoside 5-O-glucoside-6-O-hydroxycinnamoyltransferase
   Caffeoyl-CoA + Cyanin <-> Cyanidin 3-glucoside 5-caffeoylglucoside + CoA + H+  (cytosol)
   Genes: HMPREF9618_RS10155 or HMPREF9618_RS01715

10. hydroxycinnamoyl-CoA:anthocyanidin 3,5-diglucoside 5-O-glucoside-6-O-hydroxycinnamoyltransferase
   4-coumaroyl-CoA(4-) + Cyanin <-> Cyanidin 3-O-beta-D-glucoside 5-O-(6-coumaroyl-beta-D-glucoside) + CoA  (cytosol)
   Genes: HMPREF9618_RS10155 or HMPREF9618_RS01715

11. 2-hydroxy-2,3-dihydrodaidzein:NADP+ 2-oxidoreductase
   2-Hydroxydihydrodaidzein + NADP+ <-> 2-Hydroxydaidzein + H+ + NADPH  (cytosol)
   Genes: WP_002517307.1

12. Malonyl-CoA:anthranilate N-malonyltransferase
   anthranilate + Malonyl-CoA <-> CoA + N-Malonylanthranilate  (cytosol)
   Genes: WP_002515195.1 or HMPREF9618_RS00380

13. (R)-mandelate:NAD+ 2-oxidoreductase
   NAD+ + (R)-Mandelate <-> Benzoylformate + H+ + NADH  (cytosol)
   Genes: HMPREF9618_RS09145 or WP_002525975.1

14. (R)-(+)-Citronellal:NAD+ Oxidoreductase
   H2O + NAD+ + (R)-(+)-Citronellal <-> Citronellate + 2 H+ + NADH  (cytosol)
   Genes: WP_002525975.1 or HMPREF9618_RS09145

15. (S)-(-)-Citronellal:NAD+ Oxidoreductase
   H2O + NAD+ + (S)-3,7-Dimethyloct-6-enal <-> Citronellate + 2 H+ + NADH  (cytosol)
   Genes: HMPREF9618_RS09145 or WP_002525975.1

16. UDPglucose:gibberellin 2-O-beta-D-glucosyltransferase
   Gibberellin 3 + UDPglucose <-> Gibberellin 2-O-beta-D-glucoside + H+ + UDP  (cytosol)
   Genes: WP_002517750.1

17. violaxanthin-neoxanthin isomerase (epoxide-opening)
   Violaxanthin <-> Neoxanthin  (cytosol)
   Genes: HMPREF9618_RS09355 or WP_002517204.1

18. violaxanthin-neoxanthin isomerase (epoxide-opening)
   9-cis-Neoxanthin <-> 9-cis-Violaxanthin  (cytosol)
   Genes: HMPREF9618_RS09355 or WP_002517204.1

Genes: WP_002516154.1, HMPREF9618_RS04435, HMPREF9618_RS04075, HMPREF9618_RS00205, WP_002518388.1, WP_002526380.1, HMPREF9618_RS00210, WP_002518098.1, HMPREF9618_RS10155, HMPREF9618_RS01715, WP_002517307.1, WP_002515195.1, HMPREF9618_RS00380, HMPREF9618_RS09145, WP_002525975.1, WP_002517750.1, HMPREF9618_RS09355, WP_002517204.1

Subsystem: Flavonoid, isoflavonoid, and polyphenol metabolism